One subsystem of SRR9220554.asm1 (Gibbons-Lab/2021_microbiome_course_data), a genome-scale metabolic model of an organism or community that the file does not name: 4 reactions and 1 gene.
The model file names no subsystems; reactions are grouped by the subsystem or pathway that their identifiers have in BiGG, VMH, KEGG or MetaCyc, so a group may be only a fragment of its pathway.

- Dodecanoyl-ACP (n-C12:0ACP) + 2 H+ + Malonyl-[acyl-carrier protein] + NADPH -> Acyl carrier protein + CO2 + H2O + NADP+ + Cis-tetradec-7-enoyl-[acyl-carrier protein] (n-C14:1) in the cytosol. Fatty acid biosynthesis (n-C14:1), no gene assigned. MetaNetX MNXR99417.
- Acetyl-CoA + 23 H+ + 8 Malonyl CoA + 16 NADPH -> 8 CO2 + 9 CoA + 7 H2O + 16 NADP+ + Octadecanoate (n-C18:0) in the cytosol. B-ketoacyl synthetase (octadecanoate) (EC 2.3.1.41), encoded by k141_14_64. MetaNetX MNXR100911.
- Acetyl-CoA + 22 H+ + 8 Malonyl CoA + 15 NADPH -> 8 CO2 + 9 CoA + 7 H2O + 15 NADP+ + Octadecenoate (n-C18:1) in the cytosol. B-ketoacyl synthetase (n-C18:1), encoded by k141_14_64. MetaNetX MNXR100915.
- Acetyl-CoA + 19 H+ + 7 Malonyl CoA + 13 NADPH -> 7 CO2 + 8 CoA + 6 H2O + Hexadecenoate (n-C16:1) + 13 NADP+ in the cytosol. B-ketoacyl synthetase (n-C16:1), encoded by k141_14_64. MetaNetX MNXR100923.

Subsystem: Fatty acid synthesis